Path2Models BMID000000142619: Fatty acid degradation
Organism: Mycobacterium smegmatis JS623
31 reactions and 57 genes.
The model assigns no subsystems; reactions are grouped by the KEGG pathway of their KEGG reaction, so a group may be only a fragment of its pathway. Arrows are two-way because the pipeline did not curate directions.

1. (S)-3-Hydroxybutanoyl-CoA:NAD+ oxidoreductase (MNXR2899_i), EC 1.1.1.157, 1.1.1.211, 1.1.1.35
   H(+) + NADH(2-) + acetoacetyl-CoA(4-) <=> (S)-3-hydroxybutanoyl-CoA(4-) + NAD(+)  (intracellular)
   Genes: Mycsm_05491 or Mycsm_00524 or Mycsm_04339

2. (S)-3-Hydroxybutanoyl-CoA hydro-lyase (MNXR1863_i), EC 4.2.1.-, 4.2.1.116, 4.2.1.17, 4.2.1.55
   H2O + crotonoyl-CoA(4-) <=> (S)-3-hydroxybutanoyl-CoA(4-)  (intracellular)
   Genes: Mycsm_00162 or Mycsm_00506 or Mycsm_00898 or Mycsm_00965 or Mycsm_00967 or Mycsm_01668 or Mycsm_02108 or Mycsm_02194 or Mycsm_02484 or Mycsm_02894 or Mycsm_04372 or Mycsm_04385 or Mycsm_04975 or Mycsm_05093 or Mycsm_05094 or Mycsm_05271 or Mycsm_05402 or Mycsm_05491 or Mycsm_05724 or Mycsm_05749 or Mycsm_05815 or Mycsm_06160

3. (S)-3-Hydroxybutanoyl-CoA 3-epimerase (MNXR6494_i), EC 5.1.2.3
   (R)-3-hydroxybutanoyl-CoA(4-) <=> (S)-3-hydroxybutanoyl-CoA(4-)  (intracellular)
   Genes: Mycsm_05491

4. (S)-hydroxyhexanoyl-CoA:NAD+ oxidoreductase (MNXR2901_i), EC 1.1.1.211, 1.1.1.35
   H(+) + NADH(2-) + 3-oxohexanoyl-CoA <=> (S)-3-hydroxyhexanoyl-CoA + NAD(+)  (intracellular)
   Genes: Mycsm_05491

5. (S)-Hydroxyhexanoyl-CoA hydro-lyase (MNXR1866_i), EC 4.2.1.-, 4.2.1.17, 4.2.1.74
   H2O + trans-hex-2-enoyl-CoA <=> (S)-3-hydroxyhexanoyl-CoA  (intracellular)
   Genes: Mycsm_00162 or Mycsm_00506 or Mycsm_00898 or Mycsm_00965 or Mycsm_00967 or Mycsm_01668 or Mycsm_02108 or Mycsm_02194 or Mycsm_02484 or Mycsm_02894 or Mycsm_04372 or Mycsm_04385 or Mycsm_04975 or Mycsm_05093 or Mycsm_05094 or Mycsm_05271 or Mycsm_05402 or Mycsm_05491 or Mycsm_05724 or Mycsm_05749 or Mycsm_05815 or Mycsm_06160

6. (S)-hydroxyoctanoyl-CoA:NAD+ oxidoreductase (MNXR2902_i), EC 1.1.1.211, 1.1.1.35
   H(+) + NADH(2-) + 3-oxooctanoyl-CoA <=> (S)-3-hydroxyoctanoyl-CoA + NAD(+)  (intracellular)
   Genes: Mycsm_05491

7. (S)-Hydroxyoctanoyl-CoA hydro-lyase (MNXR1867_i), EC 4.2.1.17, 4.2.1.74
   H2O + trans-oct-2-enoyl-CoA <=> (S)-3-hydroxyoctanoyl-CoA  (intracellular)
   Genes: Mycsm_00162 or Mycsm_00506 or Mycsm_00898 or Mycsm_00965 or Mycsm_00967 or Mycsm_01668 or Mycsm_02108 or Mycsm_02194 or Mycsm_02484 or Mycsm_02894 or Mycsm_04372 or Mycsm_04385 or Mycsm_04975 or Mycsm_05093 or Mycsm_05094 or Mycsm_05271 or Mycsm_05402 or Mycsm_05491 or Mycsm_05724 or Mycsm_05749 or Mycsm_05815 or Mycsm_06160

8. (S)-hydroxydecanoyl-CoA:NAD+ oxidoreductase (MNXR2903_i), EC 1.1.1.211, 1.1.1.35
   H(+) + NADH(2-) + 3-oxodecanoyl-CoA <=> (S)-3-hydroxydecanoyl-CoA + NAD(+)  (intracellular)
   Genes: Mycsm_05491

9. (S)-Hydroxydecanoyl-CoA hydro-lyase (MNXR1868_i), EC 4.2.1.17, 4.2.1.74
   H2O + trans-dec-2-enoyl-CoA <=> (S)-3-hydroxydecanoyl-CoA  (intracellular)
   Genes: Mycsm_00162 or Mycsm_00506 or Mycsm_00898 or Mycsm_00965 or Mycsm_00967 or Mycsm_01668 or Mycsm_02108 or Mycsm_02194 or Mycsm_02484 or Mycsm_02894 or Mycsm_04372 or Mycsm_04385 or Mycsm_04975 or Mycsm_05093 or Mycsm_05094 or Mycsm_05271 or Mycsm_05402 or Mycsm_05491 or Mycsm_05724 or Mycsm_05749 or Mycsm_05815 or Mycsm_06160

10. (S)-3-hydroxydodecanoyl-CoA:NAD+ oxidoreductase (MNXR2904_i), EC 1.1.1.211, 1.1.1.35
   H(+) + NADH(2-) + 3-oxolauroyl-CoA <=> (S)-3-hydroxylauroyl-CoA + NAD(+)  (intracellular)
   Genes: Mycsm_05491

11. (S)-3-Hydroxydodecanoyl-CoA hydro-lyase (MNXR1869_i), EC 4.2.1.17, 4.2.1.74
   H2O + trans-dodec-2-enoyl-CoA(4-) <=> (S)-3-hydroxylauroyl-CoA  (intracellular)
   Genes: Mycsm_00162 or Mycsm_00506 or Mycsm_00898 or Mycsm_00965 or Mycsm_00967 or Mycsm_01668 or Mycsm_02108 or Mycsm_02194 or Mycsm_02484 or Mycsm_02894 or Mycsm_04372 or Mycsm_04385 or Mycsm_04975 or Mycsm_05093 or Mycsm_05094 or Mycsm_05271 or Mycsm_05402 or Mycsm_05491 or Mycsm_05724 or Mycsm_05749 or Mycsm_05815 or Mycsm_06160

12. primary_alcohol:NAD+ oxidoreductase (MNXR5765_i), EC 1.1.1.1, 1.1.1.71
   H(+) + NADH(2-) + aldehyde <=> NAD(+) + a primary alcohol  (intracellular)
   Genes: Mycsm_00104 or Mycsm_00812 or Mycsm_01089 or Mycsm_01416 or Mycsm_01473 or Mycsm_03293 or Mycsm_05684 or Mycsm_05819

13. Alkane,reduced-rubredoxin:oxygen 1-oxidoreductase (MNXR59350_i), EC 1.14.15.3
   A + dioxygen + a reduced rubredoxin <=> H2O + an oxidized rubredoxin + a primary alcohol  (intracellular)
   Genes: Mycsm_01384

14. Fatty acid,reduced rubredoxin:oxygen oxidoreductase (omega-hydroxylating) (MNXR59243_i), EC 1.14.15.3
   H2O + an oxidized rubredoxin + omega-hydroxy fatty acid <=> dioxygen + a reduced rubredoxin + fatty acid anion  (intracellular)
   Genes: Mycsm_01384

15. Fatty acid,reduced-flavoprotein:oxygen oxidoreductase (omega-hydroxylating) (MNXR59244_i), EC 1.14.15.3
   H2O + an oxidized flavoprotein + omega-hydroxy fatty acid <=> a reduced flavoprotein + dioxygen + fatty acid anion  (intracellular)
   Genes: Mycsm_01384

16. (S)-3-Hydroxytetradecanoyl-CoA:NAD+ oxidoreductase (MNXR2905_i), EC 1.1.1.211, 1.1.1.35
   H(+) + NADH(2-) + 3-oxotetradecanoyl-CoA <=> (S)-3-hydroxytetradecanoyl-CoA + NAD(+)  (intracellular)
   Genes: Mycsm_05491

17. (S)-3-Hydroxytetradecanoyl-CoA hydro-lyase (MNXR1870_i), EC 4.2.1.17, 4.2.1.74
   H2O + trans-tetradec-2-enoyl-CoA <=> (S)-3-hydroxytetradecanoyl-CoA  (intracellular)
   Genes: Mycsm_00162 or Mycsm_00506 or Mycsm_00898 or Mycsm_00965 or Mycsm_00967 or Mycsm_01668 or Mycsm_02108 or Mycsm_02194 or Mycsm_02484 or Mycsm_02894 or Mycsm_04372 or Mycsm_04385 or Mycsm_04975 or Mycsm_05093 or Mycsm_05094 or Mycsm_05271 or Mycsm_05402 or Mycsm_05491 or Mycsm_05724 or Mycsm_05749 or Mycsm_05815 or Mycsm_06160

18. (S)-3-Hydroxyhexadecanoyl-CoA:NAD+ oxidoreductase (MNXR2906_i), EC 1.1.1.211, 1.1.1.35
   H(+) + NADH(2-) + 3-oxopalmitoyl-CoA(4-) <=> NAD(+) + (S)-3-hydroxypalmitoyl-CoA  (intracellular)
   Genes: Mycsm_05491

19. (S)-3-Hydroxyhexadecanoyl-CoA hydro-lyase (MNXR1871_i), EC 4.2.1.17, 4.2.1.74
   H2O + (E)-hexadec-2-enoyl-CoA <=> (S)-3-hydroxypalmitoyl-CoA  (intracellular)
   Genes: Mycsm_00162 or Mycsm_00506 or Mycsm_00898 or Mycsm_00965 or Mycsm_00967 or Mycsm_01668 or Mycsm_02108 or Mycsm_02194 or Mycsm_02484 or Mycsm_02894 or Mycsm_04372 or Mycsm_04385 or Mycsm_04975 or Mycsm_05093 or Mycsm_05094 or Mycsm_05271 or Mycsm_05402 or Mycsm_05491 or Mycsm_05724 or Mycsm_05749 or Mycsm_05815 or Mycsm_06160

20. cis,cis-3,6-Dodecadienoyl-CoA delta3-cis-delta2-trans-isomerase (MNXR41664_i), EC 5.3.3.8
   trans,cis-Lauro-2,6-dienoyl-CoA <=> cis,cis-3,6-Dodecadienoyl-CoA  (intracellular)
   Genes: Mycsm_05491

21. butanoyl-CoA:acetyl-CoA C-butanoyltransferase (MNXR343_i), EC 2.3.1.155, 2.3.1.16, 2.3.1.9
   CoA + 3-oxohexanoyl-CoA <=> acetyl-CoA(4-) + butanoyl-CoA  (intracellular)
   Genes: Mycsm_00198 or Mycsm_02093 or Mycsm_02106 or Mycsm_03299 or Mycsm_04462 or Mycsm_04579 or Mycsm_04632 or Mycsm_05090 or Mycsm_05286 or Mycsm_05358 or Mycsm_05492 or Mycsm_05756 or Mycsm_05808 or Mycsm_05820 or Mycsm_06602 or Mycsm_06644

22. Acetyl-CoA:acetyl-CoA C-acetyltransferase (MNXR341_i), EC 2.3.1.16, 2.3.1.9
   CoA + acetoacetyl-CoA(4-) <=> 2 acetyl-CoA(4-)  (intracellular)
   Genes: Mycsm_00198 or Mycsm_02093 or Mycsm_02106 or Mycsm_03299 or Mycsm_04462 or Mycsm_04579 or Mycsm_04632 or Mycsm_05090 or Mycsm_05286 or Mycsm_05358 or Mycsm_05492 or Mycsm_05756 or Mycsm_05808 or Mycsm_05820 or Mycsm_06602 or Mycsm_06644

23. Butanoyl-CoA:oxygen 2-oxidoreductase (MNXR54960_i), EC 1.3.3.6, 1.3.8.1, 1.3.8.7, 1.3.99.-, 1.3.99.2, 1.3.99.3
   H(+) + crotonoyl-CoA(4-) + FADH2 <=> H(+) + butanoyl-CoA + FAD  (intracellular)
   Genes: Mycsm_04065

24. Glutaryl-CoA:(acceptor) 2,3-oxidoreductase (decarboxylating) (MNXR55598_i), EC 1.3.8.6, 1.3.99.7
   H(+) + CO(2) + crotonoyl-CoA(4-) + FADH2 <=> 2 H(+) + glutaryl-CoA(5-) + FAD  (intracellular)
   Genes: Mycsm_01670 or Mycsm_03642 or Mycsm_04370 or Mycsm_05083

25. Palmitate:CoA ligase (AMP-forming) (MNXR2003_i), EC 6.2.1.12, 6.2.1.3
   diphosphate(3-) + AMP + palmitoyl-CoA <=> palmitate + CoA + ATP  (intracellular)
   Genes: Mycsm_03646 or Mycsm_03888 or Mycsm_06638

26. Hexanoyl-CoA:(acceptor) 2,3-oxidoreductase (MNXR54961_i), EC 1.3.3.6, 1.3.8.1, 1.3.8.7, 1.3.8.8, 1.3.99.-, 1.3.99.13, 1.3.99.2, 1.3.99.3
   H(+) + FADH2 + trans-hex-2-enoyl-CoA <=> H(+) + hexanoyl-CoA + FAD  (intracellular)
   Genes: Mycsm_04065

27. Octanoyl-CoA:oxygen 2-oxidoreductase (MNXR54962_i), EC 1.3.3.6, 1.3.8.7, 1.3.8.8, 1.3.99.-, 1.3.99.13, 1.3.99.3
   H(+) + octanoyl-CoA(4-) + FAD <=> H(+) + FADH2 + trans-oct-2-enoyl-CoA  (intracellular)
   Genes: Mycsm_04065

28. Decanoyl-CoA:(acceptor) 2,3-oxidoreductase (MNXR54963_i), EC 1.3.3.6, 1.3.8.7, 1.3.8.8, 1.3.99.-, 1.3.99.13, 1.3.99.3
   H(+) + FADH2 + trans-dec-2-enoyl-CoA <=> H(+) + decanoyl-CoA + FAD  (intracellular)
   Genes: Mycsm_04065

29. Lauroyl-CoA:(acceptor) 2,3-oxidoreductase (MNXR54964_i), EC 1.3.3.6, 1.3.8.7, 1.3.8.8, 1.3.99.-, 1.3.99.13, 1.3.99.3
   H(+) + lauroyl-CoA(4-) + FAD <=> H(+) + FADH2 + trans-dodec-2-enoyl-CoA(4-)  (intracellular)
   Genes: Mycsm_04065

30. Tetradecanoyl-CoA:(acceptor) 2,3-oxidoreductase (MNXR54965_i), EC 1.3.3.6, 1.3.8.7, 1.3.8.8, 1.3.8.9, 1.3.99.-, 1.3.99.13, 1.3.99.3
   H(+) + myristoyl-CoA(4-) + FAD <=> H(+) + FADH2 + trans-tetradec-2-enoyl-CoA  (intracellular)
   Genes: Mycsm_04065

31. Palmitoyl-CoA:oxygen 2-oxidoreductase (MNXR54966_i), EC 1.3.3.6, 1.3.8.7, 1.3.8.8, 1.3.8.9, 1.3.99.-, 1.3.99.13, 1.3.99.3
   H(+) + palmitoyl-CoA + FAD <=> H(+) + FADH2 + (E)-hexadec-2-enoyl-CoA  (intracellular)
   Genes: Mycsm_04065